One subsystem of EMBL GEMs Streptococcus gallolyticus subsp gallolyticus DSM 16831, a genome-scale metabolic model of Streptococcus gallolyticus subsp gallolyticus DSM 16831: 4 reactions and 6 genes.
The model file names no subsystems; reactions are grouped by the subsystem or pathway that their identifiers have in BiGG, VMH, KEGG or MetaCyc, so a group may be only a fragment of its pathway.

1. Malic enzyme (NAD), EC 1.1.1.39
   L-Malate + NAD+ => CO2 + NADH + Pyruvate  (cytosol)
   Genes: FOC63_RS02905

2. Inorganic diphosphatase, EC 3.6.1.1
   H2O + Diphosphate => H+ + 2 Phosphate  (cytosol)
   Genes: spxR or FOC63_RS01495 or FOC63_RS09110

3. Phosphoenolpyruvate carboxylase, EC 4.1.1.31
   CO2 + H2O + Phosphoenolpyruvate => H+ + Oxaloacetate + Phosphate  (cytosol)
   Genes: WP_013643289.1

4. Phosphoenolpyruvate carboxykinase, EC 4.1.1.49
   ATP + Oxaloacetate => ADP + CO2 + Phosphoenolpyruvate  (cytosol)
   Genes: WP_077496581.1

Subsystem: Anaplerotic Reactions